# Porphyrin metabolism - Klebsiella pneumoniae subsp. rhinoscleromatis SB3432
KEGG pathway kpr00860
Organism: Klebsiella pneumoniae subsp. rhinoscleromatis SB3432 (Prokaryotes > Bacteria > Enterobacteria > Klebsiella)
Projected from a reference pathway through KEGG orthologs, so not all of it need apply to this organism.
Class: Metabolism > Metabolism of cofactors and vitamins

[Heme biosynthesis, plants and bacteria, glutamate => heme (module M00121, complete in this genome)]
1) L-Glutamate => L-Glutamyl-tRNA(Glu). tRNA(Glu) + L-Glutamate + ATP <=> L-Glutamyl-tRNA(Glu) + Diphosphate + AMP (R05578, EC 6.1.1.17). Catalysed by glutamyl-tRNA synthetase: gltX (KPR_1956).
2) L-Glutamyl-tRNA(Glu) => (S)-4-Amino-5-oxopentanoate. L-Glutamyl-tRNA(Glu) + NADPH + H+ <=> (S)-4-Amino-5-oxopentanoate + tRNA(Glu) + NADP+ (R04109, EC 1.2.1.70). Catalysed by glutamyl-tRNA reductase: hemA (KPR_3156).
3) (S)-4-Amino-5-oxopentanoate => 5-Aminolevulinate. 5-Aminolevulinate <=> (S)-4-Amino-5-oxopentanoate (R02272, EC 5.4.3.8). Catalysed by glutamate-1-semialdehyde 2,1-aminomutase: hemL (KPR_1100).
4) 5-Aminolevulinate => Porphobilinogen. 2 5-Aminolevulinate <=> Porphobilinogen + 2 H2O (R00036, EC 4.2.1.24). Catalysed by porphobilinogen synthase: unnamed protein product (KPR_3406), hemB (KPR_4409).
5) Porphobilinogen => Hydroxymethylbilane. 4 Porphobilinogen + H2O <=> Hydroxymethylbilane + 4 Ammonia (R00084, EC 2.5.1.61). Catalysed by hydroxymethylbilane synthase: hemC (KPR_0254).
6) Hydroxymethylbilane => Uroporphyrinogen III. Hydroxymethylbilane <=> Uroporphyrinogen III + H2O (R03165, EC 4.2.1.75). Catalysed by uroporphyrinogen-III synthase: hemD (KPR_0253).
7) Uroporphyrinogen III => Coproporphyrinogen III. Uroporphyrinogen III <=> Coproporphyrinogen III + 4 CO2 (R03197, EC 4.1.1.37). Catalysed by uroporphyrinogen decarboxylase: hemE (KPR_0317).
8) Coproporphyrinogen III => Protoporphyrinogen IX. Coproporphyrinogen III + Oxygen <=> Protoporphyrinogen IX + 2 CO2 + 2 H2O (R03220, EC 1.3.3.3). Catalysed by coproporphyrinogen III oxidase: hemF (KPR_1928). Alternatively: Coproporphyrinogen III + 2 S-Adenosyl-L-methionine <=> Protoporphyrinogen IX + 2 CO2 + 2 L-Methionine + 2 5'-Deoxyadenosine (R06895, EC 1.3.98.3). Catalysed by oxygen-independent coproporphyrinogen III oxidase: hemN (KPR_0135).
9) Protoporphyrinogen IX => Protoporphyrin. Protoporphyrinogen IX + 3 Quinone <=> Protoporphyrin + 3 Hydroquinone (R09489, EC 1.3.5.3). Catalysed by menaquinone-dependent protoporphyrinogen oxidase: hemG (KPR_0293).
10) Protoporphyrin => Heme. Protoporphyrin + Fe2+ <=> Heme + 2 H+ (R00310, EC 4.98.1.1). Catalysed by protoporphyrin/coproporphyrin ferrochelatase: hemH (KPR_4211).

[Cobalamin biosynthesis, cobyrinate a,c-diamide => cobalamin (module M00122, complete in this genome)]
1) Cob(II)yrinate a,c diamide => Adenosyl cobyrinate a,c diamide. 2 ATP + 2 Cob(II)yrinate a,c diamide + [Reduced NADPH---hemoprotein reductase] <=> 2 Triphosphate + 2 Adenosyl cobyrinate a,c diamide + [Oxidized NADPH---hemoprotein reductase] (R12184, EC 2.5.1.17). Catalysed by cob(I)alamin adenosyltransferase: unnamed protein product (KPR_4696); cob(I)alamin adenosyltransferase: btuR (KPR_2317).
2) Adenosyl cobyrinate a,c diamide => Adenosyl cobyrinate hexaamide. Adenosyl cobyrinate a,c diamide + 4 L-Glutamine + 4 ATP + 4 H2O <=> Adenosyl cobyrinate hexaamide + 4 L-Glutamate + 4 Orthophosphate + 4 ADP (R05225, EC 6.3.5.10). Catalysed by adenosylcobyric acid synthase: cobQ (KPR_1851).
3) Adenosyl cobyrinate hexaamide => Adenosyl cobinamide. ATP + Adenosyl cobyrinate hexaamide + (R)-1-Aminopropan-2-ol <=> ADP + Orthophosphate + Adenosyl cobinamide (R07302, EC 6.3.1.10). Catalysed by adenosylcobinamide-phosphate synthase: cobD (KPR_1835).
4) Adenosyl cobinamide => Adenosyl cobinamide phosphate. Adenosyl cobinamide + ATP <=> Adenosyl cobinamide phosphate + ADP (R05221, EC 2.7.1.156). Catalysed by adenosylcobinamide kinase / adenosylcobinamide-phosphate guanylyltransferase: cobU (KPR_1852). Alternatively: Adenosyl cobinamide + GTP <=> Adenosyl cobinamide phosphate + GDP (R06558, EC 2.7.1.156). Catalysed by adenosylcobinamide kinase / adenosylcobinamide-phosphate guanylyltransferase: cobU.
  Alternative to steps 3-4: Adenosyl cobyrinate hexaamide => Adenosyl cobinamide phosphate. Adenosyl cobyrinate hexaamide + D-1-Aminopropan-2-ol O-phosphate + ATP <=> Adenosyl cobinamide phosphate + ADP + Orthophosphate (R06529, EC 6.3.1.10). Catalysed by adenosylcobinamide-phosphate synthase: cobD.
5) Adenosyl cobinamide phosphate => Adenosine-GDP-cobinamide. Adenosyl cobinamide phosphate + GTP <=> Adenosine-GDP-cobinamide + Diphosphate (R05222, EC 2.7.7.62). Catalysed by adenosylcobinamide kinase / adenosylcobinamide-phosphate guanylyltransferase: cobU.
6) New starting compound: Dimethylbenzimidazole => N1-(5-Phospho-alpha-D-ribosyl)-5,6-dimethylbenzimidazole. Nicotinate D-ribonucleotide + Dimethylbenzimidazole <=> Nicotinate + N1-(5-Phospho-alpha-D-ribosyl)-5,6-dimethylbenzimidazole + H+ (R04148, EC 2.4.2.21). Catalysed by nicotinate-nucleotide--dimethylbenzimidazole phosphoribosyltransferase: cobT (KPR_1853), cobT (KPR_1640).
7) N1-(5-Phospho-alpha-D-ribosyl)-5,6-dimethylbenzimidazole => alpha-Ribazole. N1-(5-Phospho-alpha-D-ribosyl)-5,6-dimethylbenzimidazole + H2O <=> alpha-Ribazole + Orthophosphate (R04594, EC 3.1.3.73). Catalysed by alpha-ribazole phosphatase: cobC (KPR_3905).
8) Adenosine-GDP-cobinamide + alpha-Ribazole => Cobamide coenzyme. Cobamide coenzyme + GMP <=> Adenosine-GDP-cobinamide + alpha-Ribazole (R05223, EC 2.7.8.26). Catalysed by adenosylcobinamide-GDP ribazoletransferase: cobS (KPR_1639).

[Siroheme biosynthesis, glutamyl-tRNA => siroheme (module M00846, complete in this genome)]
1) L-Glutamyl-tRNA(Glu) => (S)-4-Amino-5-oxopentanoate. Reaction R04109 (hemA), as in step 2 of module M00121.
2) (S)-4-Amino-5-oxopentanoate => 5-Aminolevulinate. Reaction R02272 (hemL), as in step 3 of module M00121.
3) 5-Aminolevulinate => Porphobilinogen. Reaction R00036 (unnamed protein product, hemB), as in step 4 of module M00121.
4) Porphobilinogen => Hydroxymethylbilane. Reaction R00084 (hemC), as in step 5 of module M00121.
5) Hydroxymethylbilane => Uroporphyrinogen III. Reaction R03165 (hemD), as in step 6 of module M00121.
6) Uroporphyrinogen III => Precorrin 2. 2 S-Adenosyl-L-methionine + Uroporphyrinogen III <=> 2 S-Adenosyl-L-homocysteine + Precorrin 2 (R03194, EC 2.1.1.107). Catalysed by uroporphyrin-III C-methyltransferase / precorrin-2 dehydrogenase / sirohydrochlorin ferrochelatase: cysG2 (KPR_0716), cysG1 (KPR_4112); uroporphyrin-III C-methyltransferase: hemX (KPR_0252).
7) Precorrin 2 => Sirohydrochlorin. Precorrin 2 + NAD+ <=> Sirohydrochlorin + NADH + H+ (R03947, EC 1.3.1.76). Catalysed by uroporphyrin-III C-methyltransferase / precorrin-2 dehydrogenase / sirohydrochlorin ferrochelatase: cysG2, cysG1.
8) Sirohydrochlorin => Siroheme. Siroheme + 2 H+ <=> Fe2+ + Sirohydrochlorin (R02864, EC 4.99.1.4). Catalysed by uroporphyrin-III C-methyltransferase / precorrin-2 dehydrogenase / sirohydrochlorin ferrochelatase: cysG2, cysG1.

[Cobalamin biosynthesis, anaerobic, uroporphyrinogen III => sirohydrochlorin => cobyrinate a,c-diamide (module M00924, partly present)]
1) Uroporphyrinogen III => Precorrin 2. Reaction R03194 (cysG2, cysG1, hemX), as in step 6 of module M00846.
2) Precorrin 2 => Sirohydrochlorin. Reaction R03947 (cysG2, cysG1), as in step 7 of module M00846.
3) Sirohydrochlorin => Cobalt-sirohydrochlorin. Sirohydrochlorin + Cobalt ion <=> Cobalt-sirohydrochlorin + 2 H+ (R05807, EC 4.99.1.3). Catalysed by sirohydrochlorin cobaltochelatase: cbiK (KPR_1844).
4) Cobalt-sirohydrochlorin => Cobalt-factor III. Cobalt-sirohydrochlorin + S-Adenosyl-L-methionine <=> Cobalt-factor III + S-Adenosyl-L-homocysteine (R05808, EC 2.1.1.151). Catalysed by precorrin-2/cobalt-factor-2 C20-methyltransferase: cbiL (KPR_1845).
5) Cobalt-factor III => Cobalt-precorrin 4. S-Adenosyl-L-methionine + Cobalt-factor III + Reduced acceptor <=> S-Adenosyl-L-homocysteine + Cobalt-precorrin 4 + Acceptor (R11580, EC 2.1.1.272). Catalysed by precorrin-3B C17-methyltransferase / cobalt-factor III methyltransferase: cbiH (KPR_1842).
6) Cobalt-precorrin 4 => Cobalt-precorrin 5A. Cobalt-precorrin 4 + S-Adenosyl-L-methionine <=> Cobalt-precorrin 5A + S-Adenosyl-L-homocysteine (R05810, EC 2.1.1.271). Catalysed by precorrin-4/cobalt-precorrin-4 C11-methyltransferase: cbiF (KPR_1840).
7) Cobalt-precorrin 5A => Cobalt-precorrin 5B. Cobalt-precorrin 5A + H2O <=> Cobalt-precorrin 5B + Acetaldehyde (R07772, EC 3.7.1.12). Catalysed by cobalt-precorrin 5A hydrolase: cbiG (KPR_1841).
8) Cobalt-precorrin 5B => Cobalt-precorrin 6. Cobalt-precorrin 5B + S-Adenosyl-L-methionine <=> Cobalt-precorrin 6 + S-Adenosyl-L-homocysteine (R07773, EC 2.1.1.195). Catalysed by cobalt-precorrin-5B (C1)-methyltransferase: cbiD (KPR_1837).
9) Cobalt-precorrin 6 => Cobalt-dihydro-precorrin 6. Cobalt-precorrin 6 + NADH + H+ <=> Cobalt-dihydro-precorrin 6 + NAD+ (R05812, EC 1.3.1.106). Catalysed by precorrin-6A/cobalt-precorrin-6A reductase: cbiJ (KPR_1843).
10) Cobalt-dihydro-precorrin 6 => Cobalt-precorrin 7. Cobalt-dihydro-precorrin 6 + S-Adenosyl-L-methionine <=> Cobalt-precorrin 7 + S-Adenosyl-L-homocysteine + CO2 (R07774, EC 2.1.1.196). Catalysed by cobalt-precorrin-6B (C15)-methyltransferase: cbiT (KPR_1839).
11) Cobalt-precorrin 7 => Cobalt-precorrin 8. Cobalt-precorrin 7 + S-Adenosyl-L-methionine <=> Cobalt-precorrin 8 + S-Adenosyl-L-homocysteine (R07775, EC 2.1.1.289). Catalysed by cobalt-precorrin-7 (C5)-methyltransferase: cbiE (KPR_1838).
12) Cobalt-precorrin 8 <=> Cobyrinate (R05814, EC 5.4.99.60). Catalysed by precorrin-8X/cobalt-precorrin-8 methylmutase: cbiC (KPR_1836).
13) Cobyrinate => Cob(II)yrinate a,c diamide. Cobyrinate + 2 L-Glutamine + 2 ATP + 2 H2O <=> Cob(II)yrinate a,c diamide + 2 L-Glutamate + 2 ADP + 2 Orthophosphate (R05815, EC 6.3.5.11). Catalysed by cobyrinic acid a,c-diamide synthase: cbiA (KPR_1834).

[Cobalamin biosynthesis, aerobic, uroporphyrinogen III => precorrin 2 => cobyrinate a,c-diamide (module M00925, partly present)]
1) Uroporphyrinogen III => Precorrin 2. Reaction R03194 (cysG2, cysG1, hemX), as in step 6 of module M00846.
2) Precorrin 2 => Precorrin 3A. S-Adenosyl-L-methionine + Precorrin 2 <=> S-Adenosyl-L-homocysteine + Precorrin 3A + H+ (R03948, EC 2.1.1.130). Catalysed by precorrin-2/cobalt-factor-2 C20-methyltransferase: cbiL.
3) Precorrin 3A => Precorrin 3B. Reaction R05217. No gene is listed for this step.
4) Precorrin 3B => Precorrin 4. S-Adenosyl-L-methionine + Precorrin 3B <=> S-Adenosyl-L-homocysteine + Precorrin 4 (R05180, EC 2.1.1.131). Catalysed by precorrin-3B C17-methyltransferase / cobalt-factor III methyltransferase: cbiH.
5) Precorrin 4 => Precorrin 5. S-Adenosyl-L-methionine + Precorrin 4 <=> S-Adenosyl-L-homocysteine + Precorrin 5 (R05181, EC 2.1.1.133). Catalysed by precorrin-4/cobalt-precorrin-4 C11-methyltransferase: cbiF.
6) Precorrin 5 => Precorrin 6X. Reaction R05219. No gene is listed for this step.
7) Precorrin 6X => Precorrin 6Y. Precorrin 6Y + NADP+ <=> Precorrin 6X + NADPH + H+ (R05150, EC 1.3.1.54). Catalysed by precorrin-6A/cobalt-precorrin-6A reductase: cbiJ.
8) Precorrin 6Y => Precorrin 8X. Reaction R05149. No gene is listed for this step.
9) Precorrin 8X <=> Hydrogenobyrinate (R05177, EC 5.4.99.61). Catalysed by precorrin-8X/cobalt-precorrin-8 methylmutase: cbiC.
10) Hydrogenobyrinate => Hydrogenobyrinate a,c diamide. Hydrogenobyrinate + 2 L-Glutamine + 2 ATP + 2 H2O <=> Hydrogenobyrinate a,c diamide + 2 Orthophosphate + 2 L-Glutamate + 2 ADP (R05224, EC 6.3.5.9). Catalysed by cobyrinic acid a,c-diamide synthase: cbiA.
11) Hydrogenobyrinate a,c diamide => Cob(II)yrinate a,c diamide. Reaction R05227. No gene is listed for this step.

[Further reactions]
  Coproporphyrin III => Fe-coproporphyrin III. Fe-coproporphyrin III + 2 H+ <=> Coproporphyrin III + Fe2+ (R11329, EC 4.99.1.9). Catalysed by protoporphyrin/coproporphyrin ferrochelatase: hemH.
  Cob(I)yrinate a,c diamide => Adenosyl cobyrinate a,c diamide. Cob(I)yrinate a,c diamide + ATP <=> Adenosyl cobyrinate a,c diamide + Triphosphate (R05220, EC 2.5.1.17). Catalysed by cob(I)alamin adenosyltransferase: unnamed protein product; cob(I)alamin adenosyltransferase: btuR.
  Uroporphyrinogen I => Coproporphyrinogen I. Uroporphyrinogen I <=> Coproporphyrinogen I + 4 CO2 (R04972, EC 4.1.1.37). Catalysed by uroporphyrinogen decarboxylase: hemE.
  Fe2+ => Fe3+. Oxygen + 4 Fe2+ + 4 H+ <=> 4 Fe3+ + 2 H2O (R00078, EC 1.16.3.1). Catalysed by bacterioferritin: unnamed protein product (KPR_0749).
  Heme => Heme O. Heme + H2O + trans,trans-Farnesyl diphosphate <=> Heme O + Diphosphate (R07411, EC 2.5.1.141). Catalysed by heme o synthase: cyoE (KPR_4330).
  Cob(I)alamin => Cobamide coenzyme. ATP + Cob(I)alamin <=> Triphosphate + Cobamide coenzyme (R01492, EC 2.5.1.17). Catalysed by cob(I)alamin adenosyltransferase: unnamed protein product; cob(I)alamin adenosyltransferase: btuR.
  L-Threonine => L-Threonine O-3-phosphate. L-Threonine + ATP <=> L-Threonine O-3-phosphate + ADP (R06531, EC 2.7.1.177). Catalysed by L-threonine kinase: pduX (KPR_1810).
  L-Threonine O-3-phosphate => D-1-Aminopropan-2-ol O-phosphate. L-Threonine O-3-phosphate <=> D-1-Aminopropan-2-ol O-phosphate + CO2 (R06530, EC 4.1.1.81). Catalysed by threonine-phosphate decarboxylase: cobD (KPR_1809).
  Cobinamide => Adenosyl cobinamide. ATP + Cobinamide <=> Triphosphate + Adenosyl cobinamide (R07268, EC 2.5.1.17). Catalysed by cob(I)alamin adenosyltransferase: unnamed protein product; cob(I)alamin adenosyltransferase: btuR.

[Modules complete in this genome]
  Heme biosynthesis, plants and bacteria, glutamate => heme (M00121)
  Cobalamin biosynthesis, cobyrinate a,c-diamide => cobalamin (M00122)
  Siroheme biosynthesis, glutamyl-tRNA => siroheme (M00846)
